Pathway: Biosynthesis of cofactors - Callorhinchus milii (elephant shark)
KEGG pathway cmk01240
Organism: Callorhinchus milii (elephant shark) (Eukaryotes > Animals > other Vertebrates > Cartilaginous fishes)
Genes are placed on KEGG's reference pathway by orthology. The organism may not use every step.
Class: Pathway map

## Heme biosynthesis, animals and fungi, glycine => heme (module M00868, complete in this genome)
1) Glycine => 5-Aminolevulinate. Succinyl-CoA + Glycine <=> 5-Aminolevulinate + CoA + CO2 (R00830, EC 2.3.1.37). Catalysed by 5-aminolevulinate synthase: alas1 (103172113).
2) 5-Aminolevulinate => Porphobilinogen. 2 5-Aminolevulinate <=> Porphobilinogen + 2 H2O (R00036, EC 4.2.1.24). Catalysed by porphobilinogen synthase: alad (103182988).
3) Porphobilinogen => Hydroxymethylbilane. 4 Porphobilinogen + H2O <=> Hydroxymethylbilane + 4 Ammonia (R00084, EC 2.5.1.61). Catalysed by hydroxymethylbilane synthase: 103190927.
4) Hydroxymethylbilane => Uroporphyrinogen III. Hydroxymethylbilane <=> Uroporphyrinogen III + H2O (R03165, EC 4.2.1.75). Catalysed by uroporphyrinogen-III synthase: uros (103185452).
5) Uroporphyrinogen III => Coproporphyrinogen III. Uroporphyrinogen III <=> Coproporphyrinogen III + 4 CO2 (R03197, EC 4.1.1.37). Catalysed by uroporphyrinogen decarboxylase: urod (103182795).
6) Coproporphyrinogen III => Protoporphyrinogen IX. Coproporphyrinogen III + Oxygen <=> Protoporphyrinogen IX + 2 CO2 + 2 H2O (R03220, EC 1.3.3.3). Catalysed by coproporphyrinogen III oxidase: cpox (103187288).
7) Protoporphyrinogen IX => Protoporphyrin. Protoporphyrinogen IX + 3 Oxygen <=> Protoporphyrin + 3 Hydrogen peroxide (R03222, EC 1.3.3.4). Catalysed by protoporphyrinogen/coproporphyrinogen III oxidase: ppox (103189676).
8) Protoporphyrin => Heme. Protoporphyrin + Fe2+ <=> Heme + 2 H+ (R00310, EC 4.98.1.1). Catalysed by protoporphyrin/coproporphyrin ferrochelatase: fech (103184859).

## Ubiquinone biosynthesis, eukaryotes, 4-hydroxybenzoate + polyprenyl-PP => ubiquinone (module M00128, complete in this genome)
1) 4-Hydroxybenzoate + all-trans-Polyprenyl diphosphate => 4-Hydroxy-3-polyprenylbenzoate. all-trans-Polyprenyl diphosphate + 4-Hydroxybenzoate <=> 4-Hydroxy-3-polyprenylbenzoate + Diphosphate (R05000, EC 2.5.1.39). Catalysed by 4-hydroxybenzoate polyprenyltransferase: coq2 (103175769).
2) 4-Hydroxy-3-polyprenylbenzoate => 3,4-Dihydroxy-5-polyprenylbenzoate. 4-Hydroxy-3-polyprenylbenzoate + 2 Reduced [2Fe-2S] ferredoxin + Oxygen + 2 H+ <=> 3,4-Dihydroxy-5-polyprenylbenzoate + 2 Oxidized [2Fe-2S] ferredoxin + H2O (R08770, EC 1.14.15.45). Catalysed by 4-hydroxy-3-polyprenylbenzoate 5-hydroxylase / 2-methoxy-6-polyprenylphenol 4-hydroxylase: coq6 (103186792).
3) 3,4-Dihydroxy-5-polyprenylbenzoate => 3-Methoxy-4-hydroxy-5-polyprenylbenzoate. 3,4-Dihydroxy-5-polyprenylbenzoate + S-Adenosyl-L-methionine <=> 3-Methoxy-4-hydroxy-5-polyprenylbenzoate + S-Adenosyl-L-homocysteine (R08771, EC 2.1.1.114). Catalysed by polyprenyldihydroxybenzoate methyltransferase / 3-demethylubiquinol 3-O-methyltransferase: coq3 (103178294).
4) 3-Methoxy-4-hydroxy-5-polyprenylbenzoate => 2-Polyprenyl-6-methoxyphenol. 3-Methoxy-4-hydroxy-5-polyprenylbenzoate <=> 2-Polyprenyl-6-methoxyphenol + CO2 (R08772, EC 4.1.1.130). Catalysed by 4-hydroxy-3-methoxy-5-polyprenylbenzoate decarboxylase: coq4 (103183015).
5) 2-Polyprenyl-6-methoxyphenol => 2-Methoxy-6-all-trans-polyprenyl-1,4-benzoquinol. 2-Polyprenyl-6-methoxyphenol + 2 Reduced [2Fe-2S] ferredoxin + Oxygen + 2 H+ <=> 2-Methoxy-6-all-trans-polyprenyl-1,4-benzoquinol + 2 Oxidized [2Fe-2S] ferredoxin + H2O (R13426, EC 1.14.15.46). Catalysed by 4-hydroxy-3-polyprenylbenzoate 5-hydroxylase / 2-methoxy-6-polyprenylphenol 4-hydroxylase: coq6.
6) 2-Methoxy-6-all-trans-polyprenyl-1,4-benzoquinol => 5-Methoxy-2-methyl-3-(all-trans-polyprenyl)benzene-1,4-diol. S-Adenosyl-L-methionine + 2-Methoxy-6-all-trans-polyprenyl-1,4-benzoquinol <=> S-Adenosyl-L-homocysteine + 5-Methoxy-2-methyl-3-(all-trans-polyprenyl)benzene-1,4-diol (R09737, EC 2.1.1.201). Catalysed by 2-methoxy-6-polyprenyl-1,4-benzoquinol methylase: coq5 (103182191).
7) 5-Methoxy-2-methyl-3-(all-trans-polyprenyl)benzene-1,4-diol => 2-Polyprenyl-3-methyl-6-methoxy-1,4-benzoquinone. Reaction R13456. No gene is listed for this step.
8) 2-Polyprenyl-3-methyl-6-methoxy-1,4-benzoquinone => 2-Polyprenyl-3-methyl-5-hydroxy-6-methoxy-1,4-benzoquinone. 2-Polyprenyl-3-methyl-6-methoxy-1,4-benzoquinone + NADH + Oxygen <=> 2-Polyprenyl-3-methyl-5-hydroxy-6-methoxy-1,4-benzoquinone + NAD+ + H2O (R13408, EC 1.14.13.253). Catalysed by 3-demethoxyubiquinone 3-hydroxylase (NADH): coq7 (103178803).
9) 2-Polyprenyl-3-methyl-5-hydroxy-6-methoxy-1,4-benzoquinone => Ubiquinone. 2-Polyprenyl-3-methyl-5-hydroxy-6-methoxy-1,4-benzoquinone + S-Adenosyl-L-methionine <=> Ubiquinone + S-Adenosyl-L-homocysteine (R08781, EC 2.1.1.64). Catalysed by polyprenyldihydroxybenzoate methyltransferase / 3-demethylubiquinol 3-O-methyltransferase: coq3.

## Ascorbate biosynthesis, animals, glucose-1P => ascorbate (module M00129, complete in this genome)
1) D-Glucose 1-phosphate => UDP-glucose. UTP + D-Glucose 1-phosphate <=> Diphosphate + UDP-glucose (R00289, EC 2.7.7.9). Catalysed by UTP--glucose-1-phosphate uridylyltransferase: ugp2b (103177940).
2) UDP-glucose => UDP-glucuronate. UDP-glucose + H2O + 2 NAD+ <=> UDP-glucuronate + 2 NADH + 2 H+ (R00286, EC 1.1.1.22). Catalysed by UDPglucose 6-dehydrogenase: ugdh (103175860), 103184107.
3) UDP-glucuronate => beta-D-Glucuronoside. UDP-glucuronate + ROH <=> UDP + beta-D-Glucuronoside (R01383, EC 2.4.1.17). Catalysed by glucuronosyltransferase: 103171722, 103176853.
4) beta-D-Glucuronoside => D-Glucuronate. H2O + beta-D-Glucuronoside <=> D-Glucuronate + Alcohol (R01478, EC 3.2.1.31). Catalysed by beta-glucuronidase: gusb (103180625).
5) D-Glucuronate => L-Gulonate. L-Gulonate + NADP+ <=> D-Glucuronate + NADPH + H+ (R01481, EC 1.1.1.2). Catalysed by alcohol dehydrogenase (NADP+): akr1a1a (103176872), akr1a1b (103182771).
6) L-Gulonate => L-Gulono-1,4-lactone. L-Gulono-1,4-lactone + H2O <=> L-Gulonate (R02933, EC 3.1.1.17). Catalysed by gluconolactonase: rgn (103177110).
7) L-Gulono-1,4-lactone => Ascorbate. L-Gulono-1,4-lactone + Oxygen <=> L-xylo-Hexulonolactone + Hydrogen peroxide (R03184, EC 1.1.3.8). Catalysed by L-gulonolactone oxidase: 103191462. Then: Ascorbate <=> L-xylo-Hexulonolactone (R00647). Non-enzymatic. Alternatively: L-Gulono-1,4-lactone + Oxygen <=> Ascorbate + Hydrogen peroxide (R10053, EC 1.1.3.8). Catalysed by L-gulonolactone oxidase: 103191462.

## Pyrimidine ribonucleotide biosynthesis, UMP => UDP/UTP,CDP/CTP (module M00052, complete in this genome)
1) UMP <=> UDP. ATP + UMP <=> ADP + UDP (R00158, EC 2.7.4.14). Catalysed by UMP-CMP kinase: cmpk1 (103185264); UMP-CMP kinase 2, mitochondrial: cmpk2 (103187110).
2) UDP <=> UTP. ATP + UDP <=> ADP + UTP (R00156, EC 2.7.4.6). Catalysed by nucleoside-diphosphate kinase: nme6 (103173752), nme7 (103177441), nme4 (103178756), nme3 (103186051), 103188966; adenylate/nucleoside-diphosphate kinase: ak9 (103178249).
3) UTP => CTP. ATP + UTP + Ammonia <=> ADP + Orthophosphate + CTP (R00571, EC 6.3.4.2). Catalysed by CTP synthase: 103177501, 103179458. Alternatively: ATP + UTP + L-Glutamine + H2O <=> ADP + Orthophosphate + CTP + L-Glutamate (R00573, EC 6.3.4.2). Catalysed by CTP synthase: 103177501, 103179458.
4) CTP <=> CDP. ATP + CDP <=> ADP + CTP (R00570, EC 2.7.4.6). Catalysed by nucleoside-diphosphate kinase: nme6, nme7, nme4, nme3, 103188966; adenylate/nucleoside-diphosphate kinase: ak9.

## C1-unit interconversion, eukaryotes (module M00141, complete in this genome)
1) Tetrahydrofolate => 5,10-Methylenetetrahydrofolate. 5,10-Methylenetetrahydrofolate + Glycine + H2O <=> Tetrahydrofolate + L-Serine (R00945, EC 2.1.2.1). Catalysed by glycine hydroxymethyltransferase: shmt2 (103189062), shmt1 (103191185).
2) 5,10-Methylenetetrahydrofolate <=> 5,10-Methenyltetrahydrofolate. 5,10-Methylenetetrahydrofolate + NADP+ <=> 5,10-Methenyltetrahydrofolate + NADPH (R01220, EC 1.5.1.5). Catalysed by methylenetetrahydrofolate dehydrogenase (NADP+) / methenyltetrahydrofolate cyclohydrolase / formyltetrahydrofolate synthetase: mthfd1b (103189752). Alternatively: 5,10-Methylenetetrahydrofolate + NAD+ <=> 5,10-Methenyltetrahydrofolate + NADH (R01218, EC 1.5.1.15). Catalysed by methylenetetrahydrofolate dehydrogenase(NAD+) / 5,10-methenyltetrahydrofolate cyclohydrolase: 103177682, mthfd2 (103191574).
3) 5,10-Methenyltetrahydrofolate <=> 10-Formyltetrahydrofolate. 5,10-Methenyltetrahydrofolate + H2O <=> 10-Formyltetrahydrofolate + H+ (R01655, EC 3.5.4.9). Catalysed by methylenetetrahydrofolate dehydrogenase (NADP+) / methenyltetrahydrofolate cyclohydrolase / formyltetrahydrofolate synthetase: mthfd1b; methylenetetrahydrofolate dehydrogenase(NAD+) / 5,10-methenyltetrahydrofolate cyclohydrolase: 103177682, mthfd2.
4) 10-Formyltetrahydrofolate => Tetrahydrofolate. Tetrahydrofolate + Formate + ATP <=> ADP + Orthophosphate + 10-Formyltetrahydrofolate (R00943, EC 6.3.4.3). Catalysed by methylenetetrahydrofolate dehydrogenase (NADP+) / methenyltetrahydrofolate cyclohydrolase / formyltetrahydrofolate synthetase: mthfd1b; monofunctional C1-tetrahydrofolate synthase, mitochondrial: mthfd1l (103179237).

## Coenzyme A biosynthesis, pantothenate => CoA (module M00120, complete in this genome)
1) Pantothenate => D-4'-Phosphopantothenate. ATP + Pantothenate <=> ADP + D-4'-Phosphopantothenate (R03018, EC 2.7.1.33). Catalysed by type II pantothenate kinase: 103180761, 103181500, 103186478, 121852064.
2) D-4'-Phosphopantothenate => (R)-4'-Phosphopantothenoyl-L-cysteine. ATP + D-4'-Phosphopantothenate + L-Cysteine <=> AMP + Diphosphate + (R)-4'-Phosphopantothenoyl-L-cysteine (R04230, EC 6.3.2.51). Catalysed by phosphopantothenate---cysteine ligase (ATP): ppcs (103190078).
3) (R)-4'-Phosphopantothenoyl-L-cysteine => Pantetheine 4'-phosphate. (R)-4'-Phosphopantothenoyl-L-cysteine <=> Pantetheine 4'-phosphate + CO2 (R03269, EC 4.1.1.36). Catalysed by phosphopantothenoylcysteine decarboxylase: ppcdc (103189131).
4) Pantetheine 4'-phosphate => Dephospho-CoA. ATP + Pantetheine 4'-phosphate <=> Diphosphate + Dephospho-CoA (R03035, EC 2.7.7.3). Catalysed by phosphopantetheine adenylyltransferase / dephospho-CoA kinase: coasy (103183806).
5) Dephospho-CoA => CoA. ATP + Dephospho-CoA <=> ADP + CoA (R00130, EC 2.7.1.24). Catalysed by phosphopantetheine adenylyltransferase / dephospho-CoA kinase: coasy.

## Molybdenum cofactor biosynthesis, GTP => molybdenum cofactor (module M00880, complete in this genome)
1) GTP => (8S)-3',8-Cyclo-7,8-dihydroguanosine 5'-triphosphate. GTP + S-Adenosyl-L-methionine + Reduced acceptor <=> (8S)-3',8-Cyclo-7,8-dihydroguanosine 5'-triphosphate + 5'-Deoxyadenosine + L-Methionine + Acceptor (R09394, EC 4.1.99.22). Catalysed by GTP 3',8-cyclase / cyclic pyranopterin monophosphate synthase: mocs1 (103190696).
2) (8S)-3',8-Cyclo-7,8-dihydroguanosine 5'-triphosphate => Precursor Z. (8S)-3',8-Cyclo-7,8-dihydroguanosine 5'-triphosphate + H2O <=> Precursor Z + Diphosphate (R11372, EC 4.6.1.17). Catalysed by GTP 3',8-cyclase / cyclic pyranopterin monophosphate synthase: mocs1.
3) Precursor Z => Molybdopterin. Precursor Z + 2 Thiocarboxy-[sulfur-carrier protein] <=> Molybdopterin + 2 Sulfur-carrier protein (R09395, EC 2.8.1.12). Catalysed by molybdopterin synthase catalytic subunit: 103177838.
4) Molybdopterin => Adenylated molybdopterin. ATP + Molybdopterin <=> Diphosphate + Adenylated molybdopterin (R09726, EC 2.7.7.75). Catalysed by gephyrin: 103175216.
5) Adenylated molybdopterin => Molybdoenzyme molybdenum cofactor. Adenylated molybdopterin + Molybdate <=> Molybdoenzyme molybdenum cofactor + AMP + H2O (R09735, EC 2.10.1.1). Catalysed by gephyrin: 103175216.

## Lipoic acid biosynthesis, animals and bacteria, octanoyl-ACP => dihydrolipoyl-H => dihydrolipoyl-E2 (module M00883, complete in this genome)
1) Octanoyl-[acp] => [Glycine cleavage system H]-N6-octanoyl-L-lysine. Octanoyl-[acp] + Glycine cleavage system H <=> [Glycine cleavage system H]-N6-octanoyl-L-lysine + Acyl-carrier protein (R12428, EC 2.3.1.181). Catalysed by lipoyl(octanoyl) transferase 2: lipt2 (103190606).
2) [Glycine cleavage system H]-N6-octanoyl-L-lysine => Dihydrolipoylprotein. [Glycine cleavage system H]-N6-octanoyl-L-lysine + [Fe-S] cluster scaffold protein carrying a [4Fe-4S]2+ cluster + 2 S-Adenosyl-L-methionine + 2 Reduced [2Fe-2S] ferredoxin + 8 H+ <=> Dihydrolipoylprotein + [Fe-S] cluster scaffold protein + 2 Hydrogen sulfide + 4 Fe2+ + 2 L-Methionine + 2 5'-Deoxyadenosine + 2 Oxidized [2Fe-2S] ferredoxin (R12424, EC 2.8.1.8). Catalysed by lipoyl synthase: lias (103175859).
3) Dihydrolipoylprotein => Enzyme N6-(dihydrolipoyl)lysine. Dihydrolipoylprotein + Lipoyl-carrier protein E2 <=> Glycine cleavage system H + Enzyme N6-(dihydrolipoyl)lysine (R12432, EC 2.3.1.204). Catalysed by lipoyltransferase 1: lipt1 (103177139).

## Glutathione biosynthesis, glutamate => glutathione (module M00118, complete in this genome)
1) L-Glutamate => gamma-L-Glutamyl-L-cysteine. ATP + L-Glutamate + L-Cysteine <=> ADP + Orthophosphate + gamma-L-Glutamyl-L-cysteine (R00894, EC 6.3.2.2). Catalysed by glutamate---cysteine ligase catalytic subunit: gclc (103179004); glutamate---cysteine ligase regulatory subunit: gclm (103174649).
2) gamma-L-Glutamyl-L-cysteine => Glutathione. ATP + gamma-L-Glutamyl-L-cysteine + Glycine <=> ADP + Orthophosphate + Glutathione (R00497, EC 6.3.2.3). Catalysed by glutathione synthase: gss (103188617).

## NAD biosynthesis, tryptophan => quinolinate => NAD (module M00912, partly present)
1) L-Tryptophan => L-Formylkynurenine. L-Tryptophan + Oxygen <=> L-Formylkynurenine (R00678, EC 1.13.11.11, 1.13.11.52). Catalysed by tryptophan 2,3-dioxygenase: 103187176, 121849598, 121851514; indoleamine 2,3-dioxygenase: ido1 (103191437).
2) L-Formylkynurenine => L-Kynurenine. L-Formylkynurenine + H2O <=> Formate + L-Kynurenine (R01959, EC 3.5.1.9). Catalysed by arylformamidase: afmid (103175558).
3) L-Kynurenine => 3-Hydroxy-L-kynurenine. L-Kynurenine + Oxygen + NADPH + H+ <=> 3-Hydroxy-L-kynurenine + NADP+ + H2O (R01960, EC 1.14.13.9). Catalysed by kynurenine 3-monooxygenase: 103171596.
4) 3-Hydroxy-L-kynurenine => 3-Hydroxyanthranilate. 3-Hydroxy-L-kynurenine + H2O <=> 3-Hydroxyanthranilate + L-Alanine (R02668, EC 3.7.1.3). Catalysed by kynureninase: kynu (103180475).
5) 3-Hydroxyanthranilate => 2-Amino-3-carboxymuconate semialdehyde. 3-Hydroxyanthranilate + Oxygen <=> 2-Amino-3-carboxymuconate semialdehyde (R02665, EC 1.13.11.6). Catalysed by 3-hydroxyanthranilate 3,4-dioxygenase: haao (103177992).
6) 2-Amino-3-carboxymuconate semialdehyde => Quinolinate. Quinolinate + H2O <=> 2-Amino-3-carboxymuconate semialdehyde (R04293). Non-enzymatic.
7) Quinolinate => Nicotinate D-ribonucleotide. Reaction R03348. No gene is listed for this step.
8) Nicotinate D-ribonucleotide => Deamino-NAD+. ATP + Nicotinate D-ribonucleotide <=> Diphosphate + Deamino-NAD+ (R03005, EC 2.7.7.1, 2.7.7.18). Catalysed by nicotinamide mononucleotide adenylyltransferase: nmnat3 (103175189), nmnat2 (103179988), 103184238.
9) Deamino-NAD+ => NAD+. ATP + Deamino-NAD+ + L-Glutamine + H2O <=> AMP + Diphosphate + NAD+ + L-Glutamate (R00257, EC 6.3.5.1). Catalysed by NAD+ synthase (glutamine-hydrolysing): nadsyn1 (103175010).

## De novo pyrimidine biosynthesis, glutamine (+ PRPP) => UMP (module M00051, partly present)
1) L-Glutamine => Carbamoyl phosphate. 2 ATP + L-Glutamine + HCO3- + H2O <=> 2 ADP + Orthophosphate + L-Glutamate + Carbamoyl phosphate (R00575, EC 6.3.5.5). Catalysed by carbamoyl-phosphate synthase / aspartate carbamoyltransferase / dihydroorotase: cad (103185793).
2) Carbamoyl phosphate => N-Carbamoyl-L-aspartate. Carbamoyl phosphate + L-Aspartate <=> Orthophosphate + N-Carbamoyl-L-aspartate (R01397, EC 2.1.3.2). Catalysed by carbamoyl-phosphate synthase / aspartate carbamoyltransferase / dihydroorotase: cad.
3) N-Carbamoyl-L-aspartate => (S)-Dihydroorotate. (S)-Dihydroorotate + H2O <=> N-Carbamoyl-L-aspartate (R01993, EC 3.5.2.3). Catalysed by carbamoyl-phosphate synthase / aspartate carbamoyltransferase / dihydroorotase: cad.
4) (S)-Dihydroorotate => Orotate. (S)-Dihydroorotate + Quinone <=> Orotate + Hydroquinone (R01868, EC 1.3.5.2). Catalysed by dihydroorotate dehydrogenase: dhodh (103175984).
5) Orotate + 5-Phospho-alpha-D-ribose 1-diphosphate => Orotidine 5'-phosphate. Orotidine 5'-phosphate + Diphosphate <=> Orotate + 5-Phospho-alpha-D-ribose 1-diphosphate (R01870, EC 2.4.2.10). Catalysed by uridine monophosphate synthetase: umps (103176424).
6) Orotidine 5'-phosphate => UMP. Orotidine 5'-phosphate <=> UMP + CO2 (R00965, EC 4.1.1.23). Catalysed by uridine monophosphate synthetase: umps.

## Heme biosynthesis, bacteria, glutamyl-tRNA => coproporphyrin III => heme (module M00926, partly present)
1) L-Glutamyl-tRNA(Glu) => (S)-4-Amino-5-oxopentanoate. Reaction R04109. No gene is listed for this step.
2) (S)-4-Amino-5-oxopentanoate => 5-Aminolevulinate. Reaction R02272. No gene is listed for this step.
3) 5-Aminolevulinate => Porphobilinogen. Reaction R00036 (alad), as in step 2 of module M00868.
4) Porphobilinogen => Hydroxymethylbilane. Reaction R00084 (103190927), as in step 3 of module M00868.
5) Hydroxymethylbilane => Uroporphyrinogen III. Reaction R03165 (uros), as in step 4 of module M00868.
6) Uroporphyrinogen III => Coproporphyrinogen III. Reaction R03197 (urod), as in step 5 of module M00868.
7) Coproporphyrinogen III => Coproporphyrin III. Coproporphyrinogen III + 3 Oxygen <=> Coproporphyrin III + 3 Hydrogen peroxide (R04178, EC 1.3.3.15). Catalysed by protoporphyrinogen/coproporphyrinogen III oxidase: ppox.
8) Coproporphyrin III => Fe-coproporphyrin III. Fe-coproporphyrin III + 2 H+ <=> Coproporphyrin III + Fe2+ (R11329, EC 4.99.1.9). Catalysed by protoporphyrin/coproporphyrin ferrochelatase: fech.
9) Fe-coproporphyrin III => Heme. Reaction R11522. No gene is listed for this step.

## Adenine ribonucleotide biosynthesis, IMP => ADP,ATP (module M00049, partly present)
1) IMP => N6-(1,2-Dicarboxyethyl)-AMP. GTP + IMP + L-Aspartate <=> GDP + Orthophosphate + N6-(1,2-Dicarboxyethyl)-AMP (R01135, EC 6.3.4.4). Catalysed by adenylosuccinate synthase: 103173731, adss1 (103175287), adss2 (103181788).
2) N6-(1,2-Dicarboxyethyl)-AMP => AMP. Reaction R01083. No gene is listed for this step.
3) AMP => ADP. ATP + AMP <=> 2 ADP (R00127, EC 2.7.4.3). Catalysed by adenylate kinase: ak5 (103174728), ak8 (103184621), ak1 (103184649), ak2 (103185657), ak7b (103186788); adenylate kinase: ak6 (103182688); adenylate/nucleoside-diphosphate kinase: ak9. Alternatively: Nucleoside triphosphate + AMP <=> NDP + ADP (R00333, EC 2.7.4.10). Catalysed by nucleoside-triphosphate--adenylate kinase: ak3 (103191334).
4) ADP => ATP. ATP + NDP <=> ADP + Nucleoside triphosphate (R00331, EC 2.7.4.6). Catalysed by nucleoside-diphosphate kinase: nme6, nme7, nme4, nme3, 103188966; adenylate/nucleoside-diphosphate kinase: ak9.

## Lipoic acid biosynthesis, plants and bacteria, octanoyl-ACP => dihydrolipoyl-E2/H (module M00881, partly present)
1) Octanoyl-[acp] => [Lipoyl-carrier protein E2]-N6-octanoyl-L-lysine. Octanoyl-[acp] + Lipoyl-carrier protein E2 <=> [Lipoyl-carrier protein E2]-N6-octanoyl-L-lysine + Acyl-carrier protein (R12427, EC 2.3.1.181). Catalysed by lipoyltransferase 1: lipt1.
2) [Lipoyl-carrier protein E2]-N6-octanoyl-L-lysine => Enzyme N6-(dihydrolipoyl)lysine. [Lipoyl-carrier protein E2]-N6-octanoyl-L-lysine + [Fe-S] cluster scaffold protein carrying a [4Fe-4S]2+ cluster + 2 S-Adenosyl-L-methionine + 2 Reduced [2Fe-2S] ferredoxin + 8 H+ <=> Enzyme N6-(dihydrolipoyl)lysine + [Fe-S] cluster scaffold protein + 2 Hydrogen sulfide + 4 Fe2+ + 2 L-Methionine + 2 5'-Deoxyadenosine + 2 Oxidized [2Fe-2S] ferredoxin (R12423, EC 2.8.1.8). Catalysed by lipoyl synthase: lias.
3) From the substrate of step 1: Octanoyl-[acp] => [Glycine cleavage system H]-N6-octanoyl-L-lysine. Reaction R12428 (lipt2), as in step 1 of module M00883.
4) [Glycine cleavage system H]-N6-octanoyl-L-lysine => Dihydrolipoylprotein. Reaction R12424 (lias), as in step 2 of module M00883.

## Further reactions
L-Glutamate => L-Glutamyl-tRNA(Glu). tRNA(Glu) + L-Glutamate + ATP <=> L-Glutamyl-tRNA(Glu) + Diphosphate + AMP (R05578, EC 6.1.1.17). Catalysed by glutamyl-tRNA synthetase: ears2 (103186626); bifunctional glutamyl/prolyl-tRNA synthetase: eprs1 (103185820).
Malonyl-[acp] methyl ester => 3-Ketoglutaryl-[acp] methyl ester. Malonyl-[acp] methyl ester + Malonyl-[acyl-carrier protein] <=> 3-Ketoglutaryl-[acp] methyl ester + CO2 + Acyl-carrier protein (R10115, EC 2.3.1.179). Catalysed by 3-oxoacyl-[acyl-carrier-protein] synthase II: oxsm (103179949).
Glutaryl-[acp] methyl ester => 3-Ketopimeloyl-[acp] methyl ester. Glutaryl-[acp] methyl ester + Malonyl-[acyl-carrier protein] <=> 3-Ketopimeloyl-[acp] methyl ester + CO2 + Acyl-carrier protein (R10119, EC 2.3.1.179). Catalysed by 3-oxoacyl-[acyl-carrier-protein] synthase II: oxsm.
Riboflavin => FMN. ATP + Riboflavin <=> ADP + FMN (R00549, EC 2.7.1.26). Catalysed by riboflavin kinase: rfk (103182378).
5-Methoxy-2-methyl-3-(all-trans-polyprenyl)benzene-1,4-diol => 3-Demethylubiquinol. 5-Methoxy-2-methyl-3-(all-trans-polyprenyl)benzene-1,4-diol + Reduced acceptor + Oxygen <=> 3-Demethylubiquinol + Acceptor + H2O (R12067, EC 1.14.99.60). Catalysed by 3-demethoxyubiquinol 3-hydroxylase: coq7.
Cob(II)yrinate a,c diamide => Adenosyl cobyrinate a,c diamide. 2 ATP + 2 Cob(II)yrinate a,c diamide + [Reduced NADPH---hemoprotein reductase] <=> 2 Triphosphate + 2 Adenosyl cobyrinate a,c diamide + [Oxidized NADPH---hemoprotein reductase] (R12184, EC 2.5.1.17). Catalysed by cob(I)alamin adenosyltransferase: mmab (103184026).
D-Fructose 6-phosphate => D-Mannose 6-phosphate. D-Mannose 6-phosphate <=> D-Fructose 6-phosphate (R00772, EC 5.3.1.8). Catalysed by mannose-6-phosphate isomerase: mpi (103188220).
D-Mannose 6-phosphate <=> D-Mannose 1-phosphate (R01818, EC 5.4.2.8). Catalysed by phosphomannomutase: pmm2 (103178826), 103189228.
D-Mannose 1-phosphate => GDP-mannose. GTP + D-Mannose 1-phosphate <=> Diphosphate + GDP-mannose (R00885, EC 2.7.7.13). Catalysed by mannose-1-phosphate guanylyltransferase: gmppaa (103171895), gmppb (103176754).
Dihydropteroate => Dihydrofolate. ATP + Dihydropteroate + L-Glutamate <=> ADP + Orthophosphate + Dihydrofolate (R02237, EC 6.3.2.17). Catalysed by folylpolyglutamate synthase: fpgs (103184678).
Dihydrofolate <=> Tetrahydrofolate. Tetrahydrofolate + NAD+ <=> Dihydrofolate + NADH + H+ (R00936, EC 1.5.1.3). Catalysed by dihydrofolate reductase: zgc:153031 (103179903), dhfr (103182682).
Dihydrofolate <=> Tetrahydrofolate. Tetrahydrofolate + NADP+ <=> Dihydrofolate + NADPH + H+ (R00939, EC 1.5.1.3). Catalysed by dihydrofolate reductase: zgc:153031, dhfr.
2-Oxo-3-hydroxy-4-phosphobutanoate <=> O-Phospho-4-hydroxy-L-threonine. O-Phospho-4-hydroxy-L-threonine + 2-Oxoglutarate <=> 2-Oxo-3-hydroxy-4-phosphobutanoate + L-Glutamate (R05085, EC 2.6.1.52). Catalysed by phosphoserine aminotransferase: 103179542, psat1 (103186090).
Thiamin monophosphate => Thiamine. Thiamin monophosphate + H2O <=> Thiamine + Orthophosphate (R02135, EC 3.1.3.1). Catalysed by alkaline phosphatase: alpl (103181381), 103184426.
Thiamine => Thiamin diphosphate. ATP + Thiamine <=> AMP + Thiamin diphosphate (R00619, EC 2.7.6.2). Catalysed by thiamine pyrophosphokinase: tpk1 (103187902).
L-Valine <=> 3-Methyl-2-oxobutanoic acid. L-Valine + 2-Oxoglutarate <=> 3-Methyl-2-oxobutanoic acid + L-Glutamate (R01214, EC 2.6.1.42). Catalysed by branched-chain amino acid aminotransferase: bcat1 (103181086), bcat2 (103190155).
3-Aminopropanal => beta-Alanine. 3-Aminopropanal + NAD+ + H2O <=> beta-Alanine + NADH + H+ (R00904, EC 1.2.1.3). Catalysed by aldehyde dehydrogenase (NAD+): 103184053, 103186924, aldh16a1 (103189441).
7,8-Dihydroneopterin 3'-triphosphate => 7,8-Dihydroneopterin. 7,8-Dihydroneopterin 3'-triphosphate + 3 H2O <=> 7,8-Dihydroneopterin + 3 Orthophosphate (R04620, EC 3.1.3.1). Catalysed by alkaline phosphatase: alpl, 103184426.
Phylloquinol => Vitamin K1 epoxide. Gla protein + Vitamin K1 epoxide + H2O <=> Gla protein precursor + Phylloquinol + CO2 + Oxygen (R05144, EC 4.1.1.90). Catalysed by vitamin K-dependent gamma-carboxylase: ggcx (103187831).
Vitamin K1 epoxide => Phylloquinone. Phylloquinone + Oxidized dithiothreitol + H2O <=> Vitamin K1 epoxide + Dithiothreitol (R03511, EC 1.17.4.4). Catalysed by vitamin-K-epoxide reductase (warfarin-sensitive): vkorc1l1 (103180624).
Heme => Heme O. Heme + H2O + trans,trans-Farnesyl diphosphate <=> Heme O + Diphosphate (R07411, EC 2.5.1.141). Catalysed by heme o synthase: cox10 (103175416).
Heme O => Heme A. Heme O + H2O + 2 Acceptor <=> Heme A + 2 Reduced acceptor (R07412, EC 1.17.99.9). Catalysed by heme a synthase: cox15 (103186568).
GTP => 7,8-Dihydroneopterin 3'-triphosphate. GTP + H2O <=> 7,8-Dihydroneopterin 3'-triphosphate + Formate (R00424, EC 3.5.4.16). Catalysed by GTP cyclohydrolase IA: gch1 (103175239), gch2 (103180820).
7,8-Dihydroneopterin 3'-triphosphate => 6-Pyruvoyltetrahydropterin. 7,8-Dihydroneopterin 3'-triphosphate <=> 6-Pyruvoyltetrahydropterin + Triphosphate (R04286, EC 4.2.3.12). Catalysed by 6-pyruvoyltetrahydropterin/6-carboxytetrahydropterin synthase: pts (103175689).
6-Pyruvoyltetrahydropterin => Tetrahydrobiopterin. Tetrahydrobiopterin + 2 NADP+ <=> 6-Pyruvoyltetrahydropterin + 2 NADPH + 2 H+ (R08208, EC 1.1.1.153). Catalysed by sepiapterin reductase: 103188528.
Menaquinol => 2,3-Epoxymenaquinone. 2,3-Epoxymenaquinone + Gla protein + H2O <=> Menaquinol + Gla protein precursor + CO2 + Oxygen (R09991, EC 4.1.1.90). Catalysed by vitamin K-dependent gamma-carboxylase: ggcx.
2,3-Epoxymenaquinone => Menaquinone. 2,3-Epoxymenaquinone + Dithiothreitol <=> Menaquinone + Oxidized dithiothreitol + H2O (R09992, EC 1.17.4.4). Catalysed by vitamin-K-epoxide reductase (warfarin-sensitive): vkorc1l1.
NAD+ => NADP+. ATP + NAD+ <=> ADP + NADP+ (R00104, EC 2.7.1.23). Catalysed by NAD+ kinase: nadkb (103185426), nadka (103187664).
Dihydrofolate <=> Folate. Dihydrofolate + NAD+ <=> Folate + NADH + H+ (R02235, EC 1.5.1.3). Catalysed by dihydrofolate reductase: zgc:153031, dhfr.
Folate => Tetrahydrofolate. Tetrahydrofolate + 2 NAD+ <=> Folate + 2 NADH + 2 H+ (R00937, EC 1.5.1.3). Catalysed by dihydrofolate reductase: zgc:153031, dhfr.
Tetrahydrofolate <=> THF-L-glutamate. ATP + Tetrahydrofolate + L-Glutamate <=> ADP + Orthophosphate + THF-L-glutamate (R00942, EC 6.3.2.17). Catalysed by folylpolyglutamate synthase: fpgs.
Folate => Tetrahydrofolate. Tetrahydrofolate + 2 NADP+ <=> Folate + 2 NADPH + 2 H+ (R00940, EC 1.5.1.3). Catalysed by dihydrofolate reductase: zgc:153031, dhfr.
Dihydrofolate <=> Folate. Dihydrofolate + NADP+ <=> Folate + NADPH + H+ (R02236, EC 1.5.1.3). Catalysed by dihydrofolate reductase: zgc:153031, dhfr.
Enzyme N6-(dihydrolipoyl)lysine <=> Enzyme N6-(lipoyl)lysine. Enzyme N6-(dihydrolipoyl)lysine + NAD+ <=> Enzyme N6-(lipoyl)lysine + NADH + H+ (R07618, EC 1.8.1.4). Catalysed by dihydrolipoyl dehydrogenase: dldh (103189342).
beta-Carotene => Retinal. beta-Carotene + Oxygen <=> 2 Retinal (R00032, EC 1.13.11.63). Catalysed by beta-carotene 15,15'-dioxygenase: 103175958.
Pyridoxal <=> Pyridoxal phosphate. Pyridoxal phosphate + H2O <=> Pyridoxal + Orthophosphate (R00173, EC 3.1.3.74). Catalysed by pyridoxal phosphate phosphatase PHOSPHO2: phospho2 (103176439).
Pyridoxal <=> Pyridoxal phosphate. ATP + Pyridoxal <=> ADP + Pyridoxal phosphate (R00174, EC 2.7.1.35). Catalysed by pyridoxine kinase: pdxka (103185180).
L-Methionine => S-Adenosyl-L-methionine. Orthophosphate + Diphosphate + S-Adenosyl-L-methionine <=> ATP + L-Methionine + H2O (R00177, EC 2.5.1.6). Catalysed by S-adenosylmethionine synthetase: 103182390, 103186728, 103187804, mat2b (103188212).
Cob(I)alamin => Cobamide coenzyme. ATP + Cob(I)alamin <=> Triphosphate + Cobamide coenzyme (R01492, EC 2.5.1.17). Catalysed by cob(I)alamin adenosyltransferase: mmab.
Pyridoxine <=> Pyridoxine phosphate. ATP + Pyridoxine <=> ADP + Pyridoxine phosphate (R01909, EC 2.7.1.35). Catalysed by pyridoxine kinase: pdxka.
Pyridoxine <=> Pyridoxine phosphate. Pyridoxine + Orthophosphate <=> Pyridoxine phosphate + H2O (R01911, EC 3.1.3.74). Catalysed by pyridoxal phosphate phosphatase PHOSPHO2: phospho2.
Retinol <=> Retinal. Retinol + NAD+ <=> Retinal + NADH + H+ (R02124, EC 1.1.1.105). Catalysed by all-trans-retinol dehydrogenase (NAD+): sdr16c5b (103177053).
3-(4-Hydroxyphenyl)pyruvate => Homogentisate. 3-(4-Hydroxyphenyl)pyruvate + Oxygen <=> Homogentisate + CO2 (R02521, EC 1.13.11.27). Catalysed by 4-hydroxyphenylpyruvate dioxygenase: hpda (103180495).
L-Cysteine => [Enzyme]-S-sulfanylcysteine. [Enzyme]-cysteine + L-Cysteine <=> [Enzyme]-S-sulfanylcysteine + L-Alanine (R07460, EC 2.8.1.7). Catalysed by cysteine desulfurase: nfs1 (103188635).
Retinol <=> Retinal. Retinol + NADP+ <=> Retinal + NADPH + H+ (R08379, EC 1.1.1.300). Catalysed by short-chain dehydrogenase/reductase 3: 103172070; retinol dehydrogenase 12: rdh12 (103175207), si:ch211-107o10.3 (103186371), zgc:112332 (103187903); retinol dehydrogenase 13: 103179224.
7,8-Dihydrobiopterin => Tetrahydrobiopterin. Tetrahydrobiopterin + NADP+ <=> 7,8-Dihydrobiopterin + NADPH + H+ (R11765, EC 1.5.1.3). Catalysed by dihydrofolate reductase: zgc:153031, dhfr.
THF-polyglutamate <=> THF-polyglutamate. ATP + THF-polyglutamate(n) + L-Glutamate <=> ADP + Orthophosphate + THF-polyglutamate(n+1) (R04241, EC 6.3.2.17). Catalysed by folylpolyglutamate synthase: fpgs.
THF-polyglutamate => Tetrahydrofolate. THF-polyglutamate + (n-1) H2O <=> Tetrahydrofolate + (n-1) L-Glutamate (R04242, EC 3.4.19.9). Catalysed by gamma-glutamyl hydrolase: 103180721.

## Modules complete in this genome
Ubiquinone biosynthesis, eukaryotes, 4-hydroxybenzoate + polyprenyl-PP => ubiquinone (M00128)
Ascorbate biosynthesis, animals, glucose-1P => ascorbate (M00129)
Pyrimidine ribonucleotide biosynthesis, UMP => UDP/UTP,CDP/CTP (M00052)
C1-unit interconversion, eukaryotes (M00141)
Glutathione biosynthesis, glutamate => glutathione (M00118)
Coenzyme A biosynthesis, pantothenate => CoA (M00120)
Heme biosynthesis, animals and fungi, glycine => heme (M00868)
Tetrahydrobiopterin biosynthesis, GTP => BH4 (M00842)
Lipoic acid biosynthesis, eukaryotes, octanoyl-ACP => dihydrolipoyl-H (M00882)
Lipoic acid biosynthesis, animals and bacteria, octanoyl-ACP => dihydrolipoyl-H => dihydrolipoyl-E2 (M00883)
Molybdenum cofactor biosynthesis, GTP => molybdenum cofactor (M00880)
